Peptidoglycan biosynthesis in Holdemania filiformis
Subsystem of 61171.0 (lanl/friendlyNets), a genome-scale metabolic model of Holdemania filiformis. It holds 6 reactions and 4 genes.
The model file names no subsystems; reactions are grouped by the subsystem or pathway that their identifiers have in BiGG, VMH, KEGG or MetaCyc, so a group may be only a fragment of its pathway.

1. UDP-N-acetylmuramoyl-L-alanyl-D-glutamyl-L-lysine:alanyl-D-alanine, EC 6.3.2.10
   Ala-Ala + UDP-N-acetylmuramoyl-L-alanyl-gamma-D-glutamyl-L-lysine + ATP → ADP + Phosphate + H+ + UDPMurAc(oyl-L-Ala-D-gamma-Glu-L-Lys-D-Ala-D-Ala)  (cytosol)
   Genes: WP_270190676.1

2. UDPMurAc(oyl-L-Ala-D-gamma-Glu-L-Lys-D-Ala-D-Ala):undecaprenyl-phosphate phospho-N-acetylmuramoyl-pentapeptide-transferase, EC 2.7.8.13
   Undecaprenylphosphate + UDPMurAc(oyl-L-Ala-D-gamma-Glu-L-Lys-D-Ala-D-Ala) ⇌ MurAc(oyl-L-Ala-D-gamma-Glu-L-Lys-D-Ala-D-Ala)-diphospho- undecaprenol + UMP  (cytosol)
   Genes: WP_270190358.1

3. UDP-N-acetylmuramoyl-L-alanyl-gamma-D-glutamyl-meso-2,6-diaminopimeloyl-D-alanyl-D-alanine:undecaprenyl-phosphate phospho-N-acetylmuramoyl-pentapeptide-transferase, EC 2.7.8.13
   UDP-N-acetylmuramoyl-L-alanyl-D-glutamyl-6-carboxy-L-lysyl-D-alanyl- D-alanine + Undecaprenylphosphate ⇌ UMP + Undecaprenyl-diphospho-N-acetylmuramoyl-L-alanyl-D-glutamyl-meso-2-6-diaminopimeloyl-D-alanyl-D-alanine  (cytosol)
   Genes: WP_270190358.1

4. UDP-N-acetyl-D-glucosamine:undecaprenyl-diphospho-N-acetylmuramoyl-L-alanyl-gamma-D-glutamyl-meso-2,6-diaminopimeloyl-D-alanyl-D-alanine 4-beta-N-acetylglucosaminlytransferase, EC 2.4.1.227
   UDP-N-acetylglucosamine + Undecaprenyl-diphospho-N-acetylmuramoyl-L-alanyl-D-glutamyl-meso-2-6-diaminopimeloyl-D-alanyl-D-alanine ⇌ UDP + Undecaprenyl-diphospho-N-acetylmuramoyl--N-acetylglucosamine-L-ala-D-glu-meso-2-6-diaminopimeloyl-D-ala-D-ala  (cytosol)
   Genes: WP_270191780.1

5. UDP-N-acetyl-D-glucosamine:N-acetyl-alpha-D-muramyl(oyl-L-Ala-gamma-D-Glu-L-Lys-D-Ala-D-Ala)-diphosphoundecaprenol 4-beta-N-acetylglucosaminlytransferase, EC 2.4.1.227
   UDP-N-acetylglucosamine + MurAc(oyl-L-Ala-D-gamma-Glu-L-Lys-D-Ala-D-Ala)-diphospho- undecaprenol ⇌ Undecaprenyl-diphospho-N-acetylmuramoyl-(N-acetylglucosamine)-L-alanyl-gamma-D-glutamyl-L-lysyl-D-alanyl-D-alanine + UDP  (cytosol)
   Genes: WP_270191780.1

6. Undecaprenyl-diphosphate phosphohydrolase, EC 3.6.1.27
   H2O + Bactoprenyl diphosphate → Phosphate + 2 H+ + Undecaprenylphosphate  (cytosol)
   Genes: WP_117894856.1

Genes: WP_270191780.1, WP_270190358.1, WP_270190676.1, WP_117894856.1